One subsystem of AGORA2 Streptococcus mutans 21, a genome-scale metabolic model of Streptococcus mutans 21, version 2.01: 3 reactions and 4 genes.

1. L-ascorbate 6-phosphate lactonase, EC 3.1.1.-
   L-ascorbate-6-phosphate + H2O => 3-keto-L-gulonate-6-phosphate + H+  (cytosol)
   Genes: SMU93_RS00575

2. galactarate dehydratase, EC 4.2.1.42
   D-Galactarate => 5-Dehydro-4-deoxy-D-glucarate + H2O  (cytosol)
   Genes: WP_002273831.1 or SMU93_RS07345

3. L-Gulono-1,4-lactone lactonohydrolase
   L-gulono-1,4-lactone + H2O <=> L-gulonate + H+  (cytosol)
   Genes: WP_002267295.1

Genes: SMU93_RS00575, WP_002273831.1, SMU93_RS07345, WP_002267295.1

Subsystem: Ascorbate and aldarate metabolism